Vitamin B2 metabolism in Varibaculum cambriense DSM 15806
Subsystem of AGORA2 Varibaculum cambriense DSM 15806, a genome-scale metabolic model of Varibaculum cambriense DSM 15806, version 2.01. It holds 10 reactions and 6 genes.

1. 3,4-Dihydroxy-2-butanone-4-phosphate synthase (DB4PS), EC 4.1.99.12
   D-ribulose 5-phosphate(2-) → 3,4-dihydroxy-2-butanone 4-phosphate + Formate + H+  (cytosol)
   Genes: g.207318.CDS.1384 and g.207318.CDS.1384
   MetaNetX MNXR26412

2. riboflavin synthase (RBFSa), EC 2.5.1.9
   4-(1-D-Ribitylamino)-5-aminouracil + 3,4-dihydroxy-2-butanone 4-phosphate → 6,7-Dimethyl-8-(1-D-ribityl)lumazine + 2 H2O + phosphate  (cytosol)
   Genes: g.207318.CDS.1570
   MetaNetX MNXR82301

3. riboflavin synthase (RBFSb), EC 2.5.1.9
   2 6,7-Dimethyl-8-(1-D-ribityl)lumazine → 4-(1-D-Ribitylamino)-5-aminouracil + Riboflavin  (cytosol)
   Genes: g.207318.CDS.1026
   MetaNetX MNXR84099

4. Riboflavin Kinase (RBFK), EC 2.7.1.26
   ATP + Riboflavin → ADP + FMN + H+  (cytosol)
   Genes: g.207318.CDS.1306 and g.207318.CDS.1306
   KEGG R00549; MetaNetX MNXR103429

5. FMN Adenylyltransferase (FMNAT), EC 2.7.7.2
   ATP + FMN + H+ → FAD + Diphosphate  (cytosol)
   Genes: g.207318.CDS.1306 and g.207318.CDS.1306
   Rhea 17240; KEGG R00161; MetaNetX MNXR95501

6. GTP cyclohydrolase II (GTPCII), EC 3.5.4.25
   GTP + 3 H2O → 2,5-Diamino-6-hydroxy-4-(5-phosphoribosylamino)-pyrimidine + Formate + 2 H+ + Diphosphate  (cytosol)
   Genes: g.207318.CDS.1384
   MetaNetX MNXR2835

7. diaminohydroxyphosphoribosylaminopyrimidine deaminase (DHPPDA), EC 3.5.4.26
   2,5-Diamino-6-hydroxy-4-(5-phosphoribosylamino)-pyrimidine + H2O + H+ → 5-Amino-6-(5-phosphoribosylamino)uracil + Ammonium  (cytosol)
   Genes: g.207318.CDS.1117 and g.207318.CDS.1117
   MetaNetX MNXR82287

8. 5-amino-6-(5-phosphoribosylamino)uracil reductase (APRAUR), EC 1.1.1.193
   5-Amino-6-(5-phosphoribosylamino)uracil + H+ + NADPH → 5-Amino-6-(5-phosphoribitylamino)uracil + NADP+  (cytosol)
   Genes: g.207318.CDS.1117 or g.207318.CDS.1117
   MetaNetX MNXR745

9. pyrimidine phosphatase (PMDPHT), EC 3.1.3.-
   5-Amino-6-(5-phosphoribitylamino)uracil + H2O → 4-(1-D-Ribitylamino)-5-aminouracil + phosphate  (cytosol)
   MetaNetX MNXR4352

10. GTP diphosphokinase (GTPDPK), EC 2.7.6.5
   ATP + GTP → AMP + Guanosine 3-diphosphate 5-triphosphate + H+  (cytosol)
   Genes: g.207318.CDS.1053
   MetaNetX MNXR69192

Genes: g.207318.CDS.1117, g.207318.CDS.1384, g.207318.CDS.1306, g.207318.CDS.1053, g.207318.CDS.1570, g.207318.CDS.1026